One subsystem of SRR9220374.asm1 (Gibbons-Lab/2021_microbiome_course_data), a genome-scale metabolic model of an organism or community that the file does not name: 163 reactions and 28 genes (part 1 of 2).
The model file names no subsystems; reactions are grouped by the subsystem or pathway that their identifiers have in BiGG, VMH, KEGG or MetaCyc, so a group may be only a fragment of its pathway.

- 2-Acyl-sn-glycero-3-phosphoglycerol (n-C16:1) + Cis-hexadec-9-enoyl-[acyl-carrier protein] (n-C16:1) → Acyl carrier protein + Phosphatidylglycerol (dihexadec-9-enoyl, n-C16:1) in the cytosol. 2 acyl acyl carrier protein glycerophospho glycerol acyltransferase  n C160, encoded by k141_78_38.
- 2-Acyl-sn-glycero-3-phosphoethanolamine (n-C16:1) + Cis-hexadec-9-enoyl-[acyl-carrier protein] (n-C16:1) → Acyl carrier protein + Phosphatidylethanolamine (dihexadec-9enoyl, n-C16:1) in the cytosol. 2 acyl acyl carrier protein glycerophospho glycerol acyltransferase  n C160, encoded by k141_78_38.
- 2-Acyl-sn-glycero-3-phosphoethanolamine (n-C14:0) + ATP + Tetradecanoate (n-C14:0) → AMP + Phosphatidylethanolamine (ditetradecanoyl, n-C14:0) + Diphosphate in the cytosol. 2-acyl-glycerophospho-ethanolamine acyltransferase (n-C14:0), encoded by k141_78_39. MetaNetX MNXR94758.
- 2-Acyl-sn-glycero-3-phosphoethanolamine (n-C16:0) + ATP + Hexadecanoate (n-C16:0) → AMP + Phosphatidylethanolamine (dihexadecanoyl, n-C16:0) + Diphosphate in the cytosol. 2-acyl-glycerophospho-ethanolamine acyltransferase (n-C16:0) (EC 2.3.1.40), encoded by k141_78_39. MetaNetX MNXR94760.
- 2-Acyl-sn-glycero-3-phosphoethanolamine (n-C18:0) + ATP + Octadecanoate (n-C18:0) → AMP + Phosphatidylethanolamine (dioctadecanoyl, n-C18:0) + Diphosphate in the cytosol. 2-acyl-glycerophospho-ethanolamine acyltransferase (n-C18:0) (EC 2.3.1.40), encoded by k141_78_39. MetaNetX MNXR94762.
- 2-Acyl-sn-glycero-3-phosphoethanolamine (n-C18:1) + ATP + Octadecenoate (n-C18:1) → AMP + Phosphatidylethanolamine (dioctadec-11-enoyl, n-C18:1) + Diphosphate in the cytosol. 2-acyl-glycerophospho-ethanolamine acyltransferase (n-C18:1), encoded by k141_78_39. MetaNetX MNXR94763.
- 2-Acyl-sn-glycero-3-phosphoglycerol (n-C14:0) + ATP + Tetradecanoate (n-C14:0) → AMP + Phosphatidylglycerol (ditetradecanoyl, n-C14:0) + Diphosphate in the cytosol. 2-acyl-glycerophospho-glycerol acyltransferase (n-C14:0), encoded by k141_78_39. MetaNetX MNXR94772.
- 2-Acyl-sn-glycero-3-phosphoglycerol (n-C16:0) + ATP + Hexadecanoate (n-C16:0) → AMP + Phosphatidylglycerol (dihexadecanoyl, n-C16:0) + Diphosphate in the cytosol. 2-acyl-glycerophospho-glycerol acyltransferase (n-C16:0), encoded by k141_78_39. MetaNetX MNXR94774.
- 2 Phosphatidylglycerol (dihexadecanoyl, n-C16:0) ⇌ Cardiolipin (tetrahexadecanoyl, n-C16:0) + Glycerol in the cytosol. Cardiolipin synthase (n-C16:0), encoded by k141_40_153 or k141_51_422. MetaNetX MNXR96784.
- 2-Acyl-sn-glycero-3-phosphoglycerol (n-C18:0) + ATP + Octadecanoate (n-C18:0) → AMP + Phosphatidylglycerol (dioctadecanoyl, n-C18:0) + Diphosphate in the cytosol. 2-acyl-glycerophospho-glycerol acyltransferase (n-C18:0), encoded by k141_78_39. MetaNetX MNXR94776.
- 2-Acyl-sn-glycero-3-phosphoglycerol (n-C18:1) + ATP + Octadecenoate (n-C18:1) → AMP + Phosphatidylglycerol (dioctadec-11-enoyl, n-C18:1) + Diphosphate in the cytosol. 2-acyl-glycerophospho-glycerol acyltransferase (n-C18:1), encoded by k141_78_39. MetaNetX MNXR94777.
- Dodecanoyl-ACP (n-C12:0ACP) + H+ + Phosphate → Acyl carrier protein + Dodecanoly-phosphate (n-C12:0) in the cytosol. Acyl-(acyl carrier protein):phosphate acyltransferase (C12:0), encoded by k141_51_185 or (k141_51_185 and k141_51_189). MetaNetX MNXR95395.
- Dodecanoly-phosphate (n-C12:0) + Glycerol 3-phosphate → 1-dodecanoyl-sn-glycerol 3-phosphate + H+ + Phosphate in the cytosol. Acyl-phosphate:glycerol-3-phosphate acyltransferase (C12:0), encoded by k141_47_70. MetaNetX MNXR95869.
- 1-dodecanoyl-sn-glycerol 3-phosphate + Dodecanoyl-ACP (n-C12:0ACP) → Acyl carrier protein + 1,2-didodecanoyl-sn-glycerol 3-phosphate in the cytosol. 1-tetradecanoyl-sn-glycerol 3-phosphate O-acyltransferase (n-C12:0) (EC 2.3.1.51), encoded by k141_47_22. MetaNetX MNXR95558.
- CTP + H+ + 1,2-didodecanoyl-sn-glycerol 3-phosphate → CDP-1,2-didodecanoylglycerol + Diphosphate in the cytosol. CDP-diacylglycerol synthetase (n-C12:0) (EC 2.7.7.41), encoded by k141_84_215. MetaNetX MNXR97154.
- CDP-1,2-didodecanoylglycerol + H2O → CMP + 2 H+ + 1,2-didodecanoyl-sn-glycerol 3-phosphate in the cytosol. CDP-Diacylglycerol pyrophostatase (n-C12:0) (EC 3.6.1.26), encoded by k141_12_53. MetaNetX MNXR96500.
- H2O + 1,2-didodecanoyl-sn-glycerol 3-phosphate → 1,2-Diacyl-sn-glycerol (didodecanoyl, n-C12:0) + Phosphate in the cytosol. Phosphatidate phosphatase (n-C12:0), encoded by k141_51_525. MetaNetX MNXR102347.
- 1,2-Diacyl-sn-glycerol (didodecanoyl, n-C12:0) + ATP → ADP + H+ + 1,2-didodecanoyl-sn-glycerol 3-phosphate in the cytosol. Diacylglycerol kinase (n-C12:0), encoded by k141_55_108. MetaNetX MNXR97091.
- CDP-1,2-didodecanoylglycerol + Glycerol 3-phosphate → CMP + H+ + Phosphatidylglycerophosphate (didodecanoyl, n-C12:0) in the cytosol. Phosphatidylglycerol synthase (n-C12:0) (EC 2.7.8.5), encoded by k141_94_128. MetaNetX MNXR102589.
- H2O + Phosphatidylglycerophosphate (didodecanoyl, n-C12:0) → Phosphatidylglycerol (didodecanoyl, n-C12:0) + Phosphate in the cytosol. Phosphatidylglycerol phosphate phosphatase (n-C14:0) (EC 3.1.3.27), encoded by k141_51_525 or k141_80_85. MetaNetX MNXR102560.
- CDP-1,2-didodecanoylglycerol + L-Serine → CMP + H+ + Phosphatidylserine (didodecanoyl, n-C12:0) in the cytosol. Phosphatidylserine syntase (n-C12:0) (EC 2.7.8.8), encoded by k141_54_192. MetaNetX MNXR103266.
- H+ + Phosphatidylserine (didodecanoyl, n-C12:0) → CO2 + Phosphatidylethanolamine (didodecanoyl, n-C12:0) in the cytosol. Phosphatidylserine decarboxylase (n-C12:0) (EC 4.1.1.65), encoded by k141_29_42. MetaNetX MNXR103229.
- Dodecanoly-phosphate (n-C12:0) + H2O → Dodecanoate (n-C12:0) + 2 H+ + Phosphate in the cytosol. Acylphosphatase (C12:0), encoded by k141_51_81. MetaNetX MNXR95876.
- 2-Acyl-sn-glycero-3-phosphoethanolamine (n-C12:0) + ATP + Dodecanoate (n-C12:0) → AMP + Phosphatidylethanolamine (didodecanoyl, n-C12:0) + Diphosphate in the cytosol. 2-acyl-glycerophospho-ethanolamine acyltransferase (n-C12:0), encoded by k141_78_39. MetaNetX MNXR94757.
- 2-Acyl-sn-glycero-3-phosphoglycerol (n-C12:0) + ATP + Dodecanoate (n-C12:0) → AMP + Phosphatidylglycerol (didodecanoyl, n-C12:0) + Diphosphate in the cytosol. 2-acyl-glycerophospho-glycerol acyltransferase (n-C12:0), encoded by k141_78_39. MetaNetX MNXR94771.
- H+ + Phosphate + Cis-tetradec-7-enoyl-[acyl-carrier protein] (n-C14:1) → Acyl carrier protein + Tetradecanoyl-phosphate (n-C14:1) in the cytosol. Acyl-(acyl carrier protein):phosphate acyltransferase (C14:1), encoded by k141_51_185 or (k141_51_185 and k141_51_189). MetaNetX MNXR95397.
- Glycerol 3-phosphate + Tetradecanoyl-phosphate (n-C14:1) → 1-tetradec-7-enoyl-sn-glycerol 3-phosphate + H+ + Phosphate in the cytosol. Acyl-phosphate:glycerol-3-phosphate acyltransferase (C14:1), encoded by k141_47_70. MetaNetX MNXR95871.
- 1-tetradec-7-enoyl-sn-glycerol 3-phosphate + Cis-tetradec-7-enoyl-[acyl-carrier protein] (n-C14:1) → Acyl carrier protein + 1,2-ditetradec-7-enoyl-sn-glycerol 3-phosphate in the cytosol. 1-tetradec-7-enoyl-sn-glycerol 3-phosphate O-acyltransferase (n-C14:1) (EC 2.3.1.51), encoded by k141_47_22. MetaNetX MNXR95560.
- CTP + H+ + 1,2-ditetradec-7-enoyl-sn-glycerol 3-phosphate → CDP-1,2-ditetradec-7-enoylglycerol + Diphosphate in the cytosol. CDP-diacylglycerol synthetase (n-C14:1) (EC 2.7.7.41), encoded by k141_84_215. MetaNetX MNXR97156.
- CDP-1,2-ditetradec-7-enoylglycerol + H2O → CMP + 2 H+ + 1,2-ditetradec-7-enoyl-sn-glycerol 3-phosphate in the cytosol. CDP-Diacylglycerol pyrophostatase (n-C14:1) (EC 3.6.1.26), encoded by k141_12_53. MetaNetX MNXR96502.
- H2O + 1,2-ditetradec-7-enoyl-sn-glycerol 3-phosphate → 1,2-Diacyl-sn-glycerol (ditetradec-7-enoyl, n-C14:1) + Phosphate in the cytosol. Phosphatidate phosphatase (n-C14:1), encoded by k141_51_525. MetaNetX MNXR102349.
- 1,2-Diacyl-sn-glycerol (ditetradec-7-enoyl, n-C14:1) + ATP → ADP + H+ + 1,2-ditetradec-7-enoyl-sn-glycerol 3-phosphate in the cytosol. Diacylglycerol kinase (n-C14:1), encoded by k141_55_108. MetaNetX MNXR97093.
- CDP-1,2-ditetradec-7-enoylglycerol + Glycerol 3-phosphate → CMP + H+ + Phosphatidylglycerophosphate (ditetradec-7-enoyl, n-C14:1) in the cytosol. Phosphatidylglycerol synthase (n-C14:1), encoded by k141_94_128. MetaNetX MNXR102591.
- H2O + Phosphatidylglycerophosphate (ditetradec-7-enoyl, n-C14:1) → Phosphatidylglycerol (ditetradec-7-enoyl, n-C14:1) + Phosphate in the cytosol. Phosphatidylglycerol phosphate phosphatase (n-C14:1), encoded by k141_51_525 or k141_80_85. MetaNetX MNXR102562.
- CDP-1,2-ditetradec-7-enoylglycerol + L-Serine → CMP + H+ + Phosphatidylserine (ditetradec-7-enoyl, n-C14:1) in the cytosol. Phosphatidylserine syntase (n-C14:1), encoded by k141_54_192. MetaNetX MNXR103268.
- H+ + Phosphatidylserine (ditetradec-7-enoyl, n-C14:1) → CO2 + Phosphatidylethanolamine (ditetradec-7-enoyl, n-C14:1) in the cytosol. Phosphatidylserine decarboxylase (n-C14:1), encoded by k141_29_42. MetaNetX MNXR103231.
- H2O + Tetradecanoyl-phosphate (n-C14:1) → 2 H+ + Phosphate + Tetradecenoate (n-C14:1) in the cytosol. Acylphosphatase (C14:1), encoded by k141_51_81. MetaNetX MNXR95878.
- 2-Acyl-sn-glycero-3-phosphoethanolamine (n-C14:1) + ATP + Tetradecenoate (n-C14:1) → AMP + Phosphatidylethanolamine (ditetradec-7-enoyl, n-C14:1) + Diphosphate in the cytosol. 2-acyl-glycerophospho-ethanolamine acyltransferase (n-C14:1), encoded by k141_78_39. MetaNetX MNXR94759.
- 2-Acyl-sn-glycero-3-phosphoglycerol (n-C14:1) + ATP + Tetradecenoate (n-C14:1) → AMP + Phosphatidylglycerol (ditetradec-7-enoyl, n-C14:1) + Diphosphate in the cytosol. 2-acyl-glycerophospho-glycerol acyltransferase (n-C14:1), encoded by k141_78_39. MetaNetX MNXR94773.
- H+ + Cis-hexadec-9-enoyl-[acyl-carrier protein] (n-C16:1) + Phosphate → Acyl carrier protein + Hexadecanoyl-phosphate (n-C16:1) in the cytosol. Acyl-(acyl carrier protein):phosphate acyltransferase (C16:1), encoded by k141_51_185 or (k141_51_185 and k141_51_189). MetaNetX MNXR95399.
- Glycerol 3-phosphate + Hexadecanoyl-phosphate (n-C16:1) → 1-hexadec-9-enoyl-sn-glycerol 3-phosphate + H+ + Phosphate in the cytosol. Acyl-phosphate:glycerol-3-phosphate acyltransferase (C16:1), encoded by k141_47_70. MetaNetX MNXR95873.
- 1-hexadec-9-enoyl-sn-glycerol 3-phosphate + Cis-hexadec-9-enoyl-[acyl-carrier protein] (n-C16:1) → Acyl carrier protein + 1,2-dihexadec-9-enoyl-sn-glycerol 3-phosphate in the cytosol. 1-hexadec-7-enoyl-sn-glycerol 3-phosphate O-acyltransferase (n-C16:1) (EC 2.3.1.51), encoded by k141_47_22. MetaNetX MNXR95564.
- CTP + H+ + 1,2-dihexadec-9-enoyl-sn-glycerol 3-phosphate → CDP-1,2-dihexadec-9-enoylglycerol + Diphosphate in the cytosol. CDP-diacylglycerol synthetase (n-C16:1) (EC 2.7.7.41), encoded by k141_84_215. MetaNetX MNXR97159.
- CDP-1,2-dihexadec-9-enoylglycerol + H2O → CMP + 2 H+ + 1,2-dihexadec-9-enoyl-sn-glycerol 3-phosphate in the cytosol. CDP-Diacylglycerol pyrophostatase (n-C16:1) (EC 3.6.1.26), encoded by k141_12_53. MetaNetX MNXR96505.
- H2O + 1,2-dihexadec-9-enoyl-sn-glycerol 3-phosphate → 1,2-Diacyl-sn-glycerol (dihexadec-9-enoyl, n-C16:1) + Phosphate in the cytosol. Phosphatidate phosphatase (n-C16:1), encoded by k141_51_525. MetaNetX MNXR102353.
- 1,2-Diacyl-sn-glycerol (dihexadec-9-enoyl, n-C16:1) + ATP → ADP + H+ + 1,2-dihexadec-9-enoyl-sn-glycerol 3-phosphate in the cytosol. Diacylglycerol kinase (n-C16:1), encoded by k141_55_108. MetaNetX MNXR97097.
- CDP-1,2-dihexadec-9-enoylglycerol + Glycerol 3-phosphate → CMP + H+ + Phosphatidylglycerophosphate (dihexadec-9-enoyl, n-C16:1) in the cytosol. Phosphatidylglycerol synthase (n-C16:1) (EC 2.7.8.5), encoded by k141_94_128. MetaNetX MNXR102594.
- H2O + Phosphatidylglycerophosphate (dihexadec-9-enoyl, n-C16:1) → Phosphatidylglycerol (dihexadec-9-enoyl, n-C16:1) + Phosphate in the cytosol. Phosphatidylglycerol phosphate phosphatase (n-C16:1) (EC 3.1.3.27), encoded by k141_51_525 or k141_80_85. MetaNetX MNXR102565.
- CDP-1,2-dihexadec-9-enoylglycerol + L-Serine → CMP + H+ + Phosphatidylserine (dihexadec-9-enoyl, n-C16:1) in the cytosol. Phosphatidylserine syntase (n-C16:1) (EC 2.7.8.8), encoded by k141_54_192. MetaNetX MNXR103270.
- H+ + Phosphatidylserine (dihexadec-9-enoyl, n-C16:1) → CO2 + Phosphatidylethanolamine (dihexadec-9enoyl, n-C16:1) in the cytosol. Phosphatidylserine decarboxylase (n-C16:1) (EC 4.1.1.65), encoded by k141_29_42. MetaNetX MNXR103233.
- H2O + Hexadecanoyl-phosphate (n-C16:1) → 2 H+ + Hexadecenoate (n-C16:1) + Phosphate in the cytosol. Acylphosphatase (C16:1), encoded by k141_51_81. MetaNetX MNXR95880.
- 2-Acyl-sn-glycero-3-phosphoethanolamine (n-C16:1) + ATP + Hexadecenoate (n-C16:1) → AMP + Phosphatidylethanolamine (dihexadec-9enoyl, n-C16:1) + Diphosphate in the cytosol. 2-acyl-glycerophospho-ethanolamine acyltransferase (n-C16:1), encoded by k141_78_39. MetaNetX MNXR94761.
- 2-Acyl-sn-glycero-3-phosphoglycerol (n-C16:1) + ATP + Hexadecenoate (n-C16:1) → AMP + Phosphatidylglycerol (dihexadec-9-enoyl, n-C16:1) + Diphosphate in the cytosol. 2-acyl-glycerophospho-glycerol acyltransferase (n-C16:1), encoded by k141_78_39. MetaNetX MNXR94775.
- Acetol cytosol + H+ + NADH → (R)-Propane-1,2-diol + NAD+ in the cytosol. Aldose reductase (acetol), encoded by k141_12_24. MetaNetX MNXR95790.
- Sn-Glycero-3-phosphocholine + H2O → Choline + Glycerol 3-phosphate + H+ in the cytosol. Glycerophosphodiester phosphodiesterase (Glycerophosphocholine) (EC 3.1.4.2, 3.1.4.46), encoded by k141_17_81 or k141_48_116. Rhea 16061, 16062; KEGG R01030; MetaNetX MNXR100410.
- Dodecanoyl-ACP (n-C12:0ACP) + Glycerol 3-phosphate → 1-dodecanoyl-sn-glycerol 3-phosphate + Acyl carrier protein in the cytosol. Glycerol-3-phosphate acyltransferase (C12:0) (EC 2.3.1.15), encoded by k141_51_185 or k141_55_109 or (k141_51_189 and k141_55_109). MetaNetX MNXR99854.
- Glycerol 3-phosphate + Cis-tetradec-7-enoyl-[acyl-carrier protein] (n-C14:1) → 1-tetradec-7-enoyl-sn-glycerol 3-phosphate + Acyl carrier protein in the cytosol. Glycerol-3-phosphate acyltransferase (C14:1) (EC 2.3.1.15), encoded by k141_55_109 or (k141_51_189 and k141_55_109). MetaNetX MNXR99856.
- Glycerol 3-phosphate + Cis-hexadec-9-enoyl-[acyl-carrier protein] (n-C16:1) → 1-hexadec-9-enoyl-sn-glycerol 3-phosphate + Acyl carrier protein in the cytosol. Glycerol-3-phosphate acyltransferase (C16:1) (EC 2.3.1.15), encoded by k141_51_185 or k141_55_109 or (k141_51_189 and k141_55_109). MetaNetX MNXR99859.
- Dihydroxyacetone phosphate + H+ + NADH ⇌ Glycerol 3-phosphate + NAD+ in the cytosol. Glycerol 3 phosphate dehydrogenase  NAD (EC 1.1.1.8, 1.1.1.94), encoded by k141_36_70. Rhea 11092, 11093; KEGG R00842; MetaNetX MNXR99876.
- Glycerol 3-phosphate + Menaquinone 7 → Dihydroxyacetone phosphate + Menaquinol 7 in the cytosol. Glycerol 3 phosphate dehydrogenase  menaquinone 7, encoded by k141_17_102. MetaNetX MNXR99879.
- CDP-1,2-ditetradecanoylglycerol + Glycerol 3-phosphate → CMP + H+ + Phosphatidylglycerophosphate (ditetradecanoyl, n-C14:0) in the cytosol. Phosphatidylglycerol synthase (n-C14:0), encoded by k141_94_128. MetaNetX MNXR102590.
- H2O + Phosphatidylglycerophosphate (ditetradecanoyl, n-C14:0) → Phosphatidylglycerol (ditetradecanoyl, n-C14:0) + Phosphate in the cytosol. Phosphatidylglycerol phosphate phosphatase (n-C14:0), encoded by k141_51_525 or k141_80_85. MetaNetX MNXR102561.
- CDP-1,2-dihexadecanoylglycerol + Glycerol 3-phosphate → CMP + H+ + Phosphatidylglycerophosphate (dihexadecanoyl, n-C16:0) in the cytosol. Phosphatidylglycerol synthase (n-C16:0) (EC 2.7.8.5), encoded by k141_94_128. MetaNetX MNXR102592.
- H2O + Phosphatidylglycerophosphate (dihexadecanoyl, n-C16:0) → Phosphatidylglycerol (dihexadecanoyl, n-C16:0) + Phosphate in the cytosol. Phosphatidylglycerol phosphate phosphatase (n-C16:0) (EC 3.1.3.27), encoded by k141_51_525 or k141_80_85. MetaNetX MNXR102563.
- CDP-1,2-dioctadecanoylglycerol + Glycerol 3-phosphate → CMP + H+ + Phosphatidylglycerophosphate (dioctadecanoyl, n-C18:0) in the cytosol. Phosphatidylglycerol synthase (n-C18:0) (EC 2.7.8.5), encoded by k141_94_128. MetaNetX MNXR102595.
- H2O + Phosphatidylglycerophosphate (dioctadecanoyl, n-C18:0) → Phosphatidylglycerol (dioctadecanoyl, n-C18:0) + Phosphate in the cytosol. Phosphatidylglycerol phosphate phosphatase (n-C18:0) (EC 3.1.3.27), encoded by k141_51_525 or k141_80_85. MetaNetX MNXR102566.
- CDP-1,2-dioctadec-11-enoylglycerol + Glycerol 3-phosphate → CMP + H+ + Phosphatidylglycerophosphate (dioctadec-11-enoyl, n-C18:1) in the cytosol. Phosphatidylglycerol synthase (n-C18:1) (EC 2.7.8.5), encoded by k141_94_128. MetaNetX MNXR102596.
- H2O + Phosphatidylglycerophosphate (dioctadec-11-enoyl, n-C18:1) → Phosphatidylglycerol (dioctadec-11-enoyl, n-C18:1) + Phosphate in the cytosol. Phosphatidylglycerol phosphate phosphatase (n-C18:1) (EC 3.1.3.27), encoded by k141_51_525 or k141_80_85. MetaNetX MNXR102567.
- Sn-Glycero-3-phosphocholine + H2O → Choline + Glycerol 3-phosphate + H+ in the periplasm. Glycerophosphodiester phosphodiesterase (Glycerophosphocholine) (EC 3.1.4.2, 3.1.4.46), encoded by k141_48_116. Rhea 16061, 16062; KEGG R01030; MetaNetX MNXR100410.
- Glycerophosphoserine + H2O → Glycerol 3-phosphate + H+ + L-Serine in the cytosol. Glycerophosphodiester phosphodiesterase (Glycerophosphoserine) (EC 3.1.4.46), encoded by k141_17_81 or k141_48_116. Rhea 29875, 29876; MetaNetX MNXR100412.
- Glycerophosphoserine + H2O → Glycerol 3-phosphate + H+ + L-Serine in the periplasm. Glycerophosphodiester phosphodiesterase (Glycerophosphoserine) (EC 3.1.4.46), encoded by k141_48_116. Rhea 29875, 29876; MetaNetX MNXR100412.
- Sn-Glycero-3-phospho-1-inositol + H2O → Glycerol 3-phosphate + H+ + Myo-Inositol in the cytosol. Glycerophosphodiester phosphodiesterase (Glycerophosphoinositol) (EC 3.1.4.44), encoded by k141_17_81 or k141_48_116. Rhea 16501, 16502; KEGG R01193; MetaNetX MNXR100414.
- Sn-Glycero-3-phospho-1-inositol + H2O → Glycerol 3-phosphate + H+ + Myo-Inositol in the periplasm. Glycerophosphodiester phosphodiesterase (Glycerophosphoinositol) (EC 3.1.4.44), encoded by k141_48_116. Rhea 16501, 16502; KEGG R01193; MetaNetX MNXR100414.
- 2-dodecanoyl-sn-glycerol 3-phosphate + H2O → Dodecanoate (n-C12:0) + Glycerol 3-phosphate + 2 H+ in the cytosol. Lysophospholipase L2 (2-acylglycerophosphotidate, n-C12:0) (EC 3.1.1.5), encoded by k141_79_57. MetaNetX MNXR101162.
- 2-tetradec-7-enoyl-sn-glycerol 3-phosphate + H2O → Glycerol 3-phosphate + 2 H+ + Tetradecenoate (n-C14:1) in the cytosol. Lysophospholipase L2 (2-acylglycerophosphotidate, n-C14:1) (EC 3.1.1.5), encoded by k141_79_57. MetaNetX MNXR101164.
- 2-hexadec-9-enoyl-sn-glycerol 3-phosphate + H2O → Glycerol 3-phosphate + 2 H+ + Hexadecenoate (n-C16:1) in the cytosol. Lysophospholipase L2 (2-acylglycerophosphotidate, n-C16:1), encoded by k141_79_57. MetaNetX MNXR101166.
- 2-Acyl-sn-glycero-3-phosphoethanolamine (n-C12:0) + H2O → Dodecanoate (n-C12:0) + Sn-Glycero-3-phosphoethanolamine + H+ in the cytosol. Lysophospholipase L2 (2-acylglycerophosphoethanolamine, n-C12:0), encoded by k141_79_57. MetaNetX MNXR101183.
- Sn-Glycero-3-phosphoethanolamine + H2O → Ethanolamine + Glycerol 3-phosphate + H+ in the cytosol. Glycerophosphodiester phosphodiesterase (Glycerophosphoethanolamine) (EC 3.1.4.2, 3.1.4.46), encoded by k141_17_81 or k141_48_116. Rhea 29319, 29320; KEGG R01470; MetaNetX MNXR100411.
- 2-Acyl-sn-glycero-3-phosphoethanolamine (n-C14:1) + H2O → Sn-Glycero-3-phosphoethanolamine + H+ + Tetradecenoate (n-C14:1) in the cytosol. Lysophospholipase L2 (2-acylglycerophosphoethanolamine, n-C14:1), encoded by k141_79_57. MetaNetX MNXR101185.
- 2-Acyl-sn-glycero-3-phosphoethanolamine (n-C16:1) + H2O → Sn-Glycero-3-phosphoethanolamine + H+ + Hexadecenoate (n-C16:1) in the cytosol. Lysophospholipase L2 (2-acylglycerophosphoethanolamine, n-C16:1), encoded by k141_79_57. MetaNetX MNXR101187.
- 2-Acyl-sn-glycero-3-phosphoglycerol (n-C12:0) + H2O → Dodecanoate (n-C12:0) + Glycerophosphoglycerol + H+ in the cytosol. Lysophospholipase L2 (2-acylglycerophosphoglycerol, n-C12:0), encoded by k141_79_57. MetaNetX MNXR101190.
- Glycerophosphoglycerol + H2O → Glycerol 3-phosphate + Glycerol + H+ in the cytosol. Glycerophosphodiester phosphodiesterase (Glycerophosphoglycerol) (EC 3.1.4.46), encoded by k141_17_81 or k141_48_116. MetaNetX MNXR100413.

Subsystem: Glycerophospholipid metabolism